gapfilled_cpd00067_c0 (C-CoMP-STC/GEM-mit1002): Citrate cycle (TCA cycle)
Organism: an organism or community that the file does not name
12 reactions and 12 genes.
The model file names no subsystems; reactions are grouped by the subsystem or pathway that their identifiers have in BiGG, VMH, KEGG or MetaCyc, so a group may be only a fragment of its pathway.

1. (S)-malate:NAD+ oxidoreductase, EC 1.1.1.299, 1.1.1.37
   NAD + L-Malate <-> NADH + Oxaloacetate + H+  (cytosol)
   Genes: 3380

2. acetyl-CoA:oxaloacetate C-acetyltransferase (thioester-hydrolysing), EC 2.3.3.1, 2.3.3.16, 2.3.3.3
   H2O + Acetyl-CoA + Oxaloacetate -> CoA + H+ + Citrate  (cytosol)
   Genes: 1864

3. citrate hydro-lyase (cis-aconitate-forming), EC 4.2.1.3, 4.2.1.4
   Citrate <-> H2O + cis-Aconitate  (cytosol)
   Genes: 747 or 754 or 362

4. isocitrate hydro-lyase (cis-aconitate-forming), EC 4.2.1.3
   Isocitrate <-> H2O + cis-Aconitate  (cytosol)
   Genes: 747 or 754 or 362

5. Succinate:CoA ligase (ADP-forming), EC 6.2.1.5
   ATP + CoA + Succinate -> ADP + Phosphate + Succinyl-CoA  (cytosol)
   Genes: 1872 and 1871

6. succinyl-CoA:enzyme N6-(dihydrolipoyl)lysine S-succinyltransferase, EC 2.3.1.61
   Succinyl-CoA + Dihydrolipoamide <-> CoA + S-Succinyldihydrolipoamide  (cytosol)
   Genes: 1870

7. 3-Carboxy-1-hydroxypropyl-ThPP:lipoamde, EC 1.2.4.2
   Lipoamide + 3-Carboxy-1-hydroxypropyl-ThPP <-> TPP + S-Succinyldihydrolipoamide  (cytosol)
   Genes: 1869

8. 2-Oxoglutarate:Thiamin diphosphate 2-oxidoreductase(decarboxylating, EC 1.2.4.2
   2-Oxoglutarate + TPP + H+ -> CO2 + 3-Carboxy-1-hydroxypropyl-ThPP  (cytosol)
   Genes: 1869

9. (S)-malate hydro-lyase (fumarate-forming), EC 4.2.1.2
   L-Malate <-> H2O + Fumarate  (cytosol)
   Genes: 1930 or 3061

10. Isocitrate:NADP+ oxidoreductase (decarboxylating), EC 1.1.1.42
   NADP + Isocitrate <-> NADPH + H+ + Oxalosuccinate  (cytosol)
   Genes: 1754

11. oxalosuccinate carboxy-lyase (2-oxoglutarate-forming), EC 1.1.1.42, 4.1.1.-
   H+ + Oxalosuccinate -> CO2 + 2-Oxoglutarate  (cytosol)
   Genes: 1754

12. Isocitrate:NAD+ oxidoreductase (decarboxylating), EC 1.1.1.286, 1.1.1.41
   NAD + Isocitrate -> NADH + CO2 + 2-Oxoglutarate  (cytosol)